Cardiolipin Biosynthesis CL(14:0/14:0/18:3(9Z,12Z,15Z)/20:3(5Z,8Z,11Z)) (SMP0082768, PW083786)

Organism: Caenorhabditis elegans
Category: Metabolic

Summary
Cardiolipin (CL) is an important component of the inner mitochondrial membrane where it constitutes about 20% of the total lipid composition. It is essential for the optimal function of numerous enzymes that are involved in mitochondrial energy metabolism (Wikipedia). Cardiolipin biosynthesis occurs mainly in the mitochondria, but there also exists an alternative synthesis route for CDP-diacylglycerol that takes place in the endoplasmic reticulum. This second route may supplement this pathway. All membrane-localized enzymes are coloured dark green in the image. First, dihydroxyacetone phosphate (or glycerone phosphate) from glycolysis is used by the cytosolic enzyme glycerol-3-phosphate dehydrogenase [NAD(+)] to synthesize sn-glycerol 3-phosphate. Second, the mitochondrial outer membrane enzyme glycerol-3-phosphate acyltransferase esterifies an acyl-group to the sn-1 position of sn-glycerol 3-phosphate to form 1-acyl-sn-glycerol 3-phosphate (lysophosphatidic acid or LPA). Third, the enzyme 1-acyl-sn-glycerol-3-phosphate acyltransferase converts LPA into phosphatidic acid (PA or 1,2-diacyl-sn-glycerol 3-phosphate) by esterifying an acyl-group to the sn-2 position of the glycerol backbone. PA is then transferred to the inner mitochondrial membrane to continue cardiolipin synthesis. Fourth, magnesium-dependent phosphatidate cytidylyltransferase catalyzes the conversion of PA into CDP-diacylglycerol. Fifth, CDP-diacylglycerol--glycerol-3-phosphate 3-phosphatidyltransferase synthesizes phosphatidylglycerophosphate (PGP). Sixth, phosphatidylglycerophosphatase and protein-tyrosine phosphatase dephosphorylates PGP to form phosphatidylglycerol (PG). Last, cardiolipin synthase catalyzes the synthesis of cardiolipin by transferring a phosphatidyl group from a second CDP-diacylglycerol to PG.

Reactions
1. NADH + Dihydroxyacetone phosphate + Hydrogen Ion => NAD + Glycerol 3-phosphate; enzyme: Glycerol-3-phosphate dehydrogenase [NAD(+)], cytoplasmic (gpdh-2)
2. Tetradecanoyl-CoA + Glycerol 3-phosphate => Coenzyme A + LPA(14:0/0:0); enzyme: Probable glycerol-3-phosphate acyltransferase, mitochondrial (acl-6)
3. LPA(14:0/0:0) + Tetradecanoyl-CoA => Coenzyme A + PA(14:0/14:0); enzyme: Putative 1-acyl-sn-glycerol-3-phosphate acyltransferase acl-1 (acl-1)
4. Transport: PA(14:0/14:0) [Mitochondrial Outer Membrane] => PA(14:0/14:0) [Mitochondrial Inner Membrane]
5. PA(14:0/14:0) + Cytidine triphosphate => CDP-DG(14:0/14:0) + Pyrophosphate; enzyme: Phosphatidate cytidylyltransferase (cdgs-1); EC 2.7.7.41
6. CDP-DG(14:0/14:0) + Glycerol 3-phosphate => Cytidine monophosphate + PGP(14:0/14:0); enzyme: CDP-diacylglycerol--glycerol-3-phosphate 3-phosphatidyltransferase (pgs-1); EC 2.7.8.5
7. Water + PGP(14:0/14:0) => PG(14:0/14:0) + Phosphate; enzyme: Uncharacterized protein (F13D11.3)
8. CDP-DG(18:3(9Z,12Z,15Z)/20:3(5Z,8Z,11Z)) + PG(14:0/14:0) => Cytidine monophosphate + CL(14:0/14:0/18:3(9Z,12Z,15Z)/20:3(5Z,8Z,11Z)); enzyme: Probable cardiolipin synthase (CMP-forming) (crls-1)

Linked pathways
Glycolysis via Dihydroxyacetone phosphate

Proteins
Probable glycerol-3-phosphate dehydrogenase 2 (gpdh-2, P34517); Probable cardiolipin synthase (CMP-forming) (crls-1, O01916); Uncharacterized protein (F13D11.3, Q19388); CDP-diacylglycerol--glycerol-3-phosphate 3-phosphatidyltransferase (pgs-1, Q9BL79); Phosphatidate cytidylyltransferase (cdgs-1, P53439); Putative 1-acyl-sn-glycerol-3-phosphate acyltransferase acl-1 (acl-1, Q93841); Probable glycerol-3-phosphate acyltransferase, mitochondrial (acl-6, Q22949)

Metabolites
CDP-DG(14:0/14:0); CDP-DG(18:3(9Z,12Z,15Z)/20:3(5Z,8Z,11Z)); CL(14:0/14:0/18:3(9Z,12Z,15Z)/20:3(5Z,8Z,11Z)); Coenzyme A; Cytidine monophosphate; Cytidine triphosphate; Dihydroxyacetone phosphate; Glycerol 3-phosphate; Hydrogen Ion; LPA(14:0/0:0); NAD; NADH; PA(14:0/14:0); PG(14:0/14:0); PGP(14:0/14:0); Phosphate; Pyrophosphate; Tetradecanoyl-CoA; Water